modelPP_Amylase (edkerk/pcSecYeastSpecies): Reactions with no subsystem (part 125 of 129)
Organism: Komagataella phaffii GS115
18092 reactions and 849 genes.

17928. r_PAS_chr2-1_0222_peptide_translation
   3058 H2O + 1529 ATP + 1529 GTP + 18 L-Tyrosyl-tRNA(Tyr) + 35 L-Alanyl-tRNA(Ala) + 30 L-Arginyl-tRNA(Arg) + 42 L-Asparaginyl-tRNA(Asn) + 2 L-Cysteinyl-tRNA(Cys) + 23 L-Glutaminyl-tRNA(Gln) + 41 Glycyl-tRNA(Gly) + 17 L-Histidyl-tRNA(His) + 43 L-Isoleucyl-tRNA(Ile) + 80 L-Leucyl-tRNA(Leu) + 52 L-Lysine-tRNA (Lys) + 16 L-Methionyl-tRNA (Met) + 37 L-Phenylalanyl-tRNA(Phe) + 24 L-Prolyl-tRNA(Pro) + 73 L-Seryl-tRNA(Ser) + 49 L-Threonyl-tRNA(Thr) + 12 L-Tryptophanyl-tRNA(Trp) + 80 L-Valyl-tRNA(Val) + 52 L-Aspartyl-tRNA(Asp) + 38 L-Glutamyl-tRNA(Glu) -> 3058 H+ + 3058 Phosphate + 1529 ADP + 1529 GDP + 18 tRNA(Tyr) + 35 tRNA(Ala) + 30 tRNA(Arg) + 42 tRNA(Asn) + 2 tRNA(Cys) + 23 tRNA(Gln) + 41 tRNA(Gly) + 17 tRNA(His) + 43 tRNA(Ile) + 80 tRNA(Leu) + 52 tRNA(Lys) + 16 tRNA(Met) + 37 tRNA(Phe) + 24 tRNA(Pro) + 73 tRNA(Ser) + 49 tRNA(Thr) + 12 tRNA(Trp) + 80 tRNA(Val) + 52 tRNA(Asp) + 38 tRNA (Glu) + PAS_chr2-1_0222_peptide  (cytoplasm)

17929. r_PAS_chr2-1_0234_peptide_translation
   906 H2O + 453 ATP + 453 GTP + 6 L-Tyrosyl-tRNA(Tyr) + 9 L-Alanyl-tRNA(Ala) + 19 L-Arginyl-tRNA(Arg) + 8 L-Asparaginyl-tRNA(Asn) + 8 L-Glutaminyl-tRNA(Gln) + 15 Glycyl-tRNA(Gly) + 6 L-Histidyl-tRNA(His) + 9 L-Isoleucyl-tRNA(Ile) + 18 L-Leucyl-tRNA(Leu) + 28 L-Lysine-tRNA (Lys) + 7 L-Methionyl-tRNA (Met) + 3 L-Phenylalanyl-tRNA(Phe) + 11 L-Prolyl-tRNA(Pro) + 14 L-Seryl-tRNA(Ser) + 8 L-Threonyl-tRNA(Thr) + 3 L-Tryptophanyl-tRNA(Trp) + 16 L-Valyl-tRNA(Val) + 15 L-Aspartyl-tRNA(Asp) + 23 L-Glutamyl-tRNA(Glu) -> 906 H+ + 906 Phosphate + 453 ADP + 453 GDP + 6 tRNA(Tyr) + 9 tRNA(Ala) + 19 tRNA(Arg) + 8 tRNA(Asn) + 8 tRNA(Gln) + 15 tRNA(Gly) + 6 tRNA(His) + 9 tRNA(Ile) + 18 tRNA(Leu) + 28 tRNA(Lys) + 7 tRNA(Met) + 3 tRNA(Phe) + 11 tRNA(Pro) + 14 tRNA(Ser) + 8 tRNA(Thr) + 3 tRNA(Trp) + 16 tRNA(Val) + 15 tRNA(Asp) + 23 tRNA (Glu) + PAS_chr2-1_0234_peptide  (cytoplasm)

17930. r_PAS_chr2-1_0245_peptide_translation
   1646 H2O + 823 ATP + 823 GTP + 3 L-Tyrosyl-tRNA(Tyr) + 25 L-Alanyl-tRNA(Ala) + 28 L-Arginyl-tRNA(Arg) + 20 L-Asparaginyl-tRNA(Asn) + 22 L-Glutaminyl-tRNA(Gln) + 17 Glycyl-tRNA(Gly) + 6 L-Histidyl-tRNA(His) + 19 L-Isoleucyl-tRNA(Ile) + 27 L-Leucyl-tRNA(Leu) + 80 L-Lysine-tRNA (Lys) + 8 L-Methionyl-tRNA (Met) + 9 L-Phenylalanyl-tRNA(Phe) + 11 L-Prolyl-tRNA(Pro) + 27 L-Seryl-tRNA(Ser) + 13 L-Threonyl-tRNA(Thr) + 2 L-Tryptophanyl-tRNA(Trp) + 12 L-Valyl-tRNA(Val) + 32 L-Aspartyl-tRNA(Asp) + 50 L-Glutamyl-tRNA(Glu) -> 1646 H+ + 1646 Phosphate + 823 ADP + 823 GDP + 3 tRNA(Tyr) + 25 tRNA(Ala) + 28 tRNA(Arg) + 20 tRNA(Asn) + 22 tRNA(Gln) + 17 tRNA(Gly) + 6 tRNA(His) + 19 tRNA(Ile) + 27 tRNA(Leu) + 80 tRNA(Lys) + 8 tRNA(Met) + 9 tRNA(Phe) + 11 tRNA(Pro) + 27 tRNA(Ser) + 13 tRNA(Thr) + 2 tRNA(Trp) + 12 tRNA(Val) + 32 tRNA(Asp) + 50 tRNA (Glu) + PAS_chr2-1_0245_peptide  (cytoplasm)

17931. r_PAS_chr2-1_0267_peptide_translation
   3514 H2O + 1757 ATP + 1757 GTP + 27 L-Tyrosyl-tRNA(Tyr) + 56 L-Alanyl-tRNA(Ala) + 50 L-Arginyl-tRNA(Arg) + 39 L-Asparaginyl-tRNA(Asn) + 9 L-Cysteinyl-tRNA(Cys) + 29 L-Glutaminyl-tRNA(Gln) + 56 Glycyl-tRNA(Gly) + 20 L-Histidyl-tRNA(His) + 54 L-Isoleucyl-tRNA(Ile) + 79 L-Leucyl-tRNA(Leu) + 43 L-Lysine-tRNA (Lys) + 12 L-Methionyl-tRNA (Met) + 56 L-Phenylalanyl-tRNA(Phe) + 25 L-Prolyl-tRNA(Pro) + 80 L-Seryl-tRNA(Ser) + 44 L-Threonyl-tRNA(Thr) + 13 L-Tryptophanyl-tRNA(Trp) + 68 L-Valyl-tRNA(Val) + 62 L-Aspartyl-tRNA(Asp) + 56 L-Glutamyl-tRNA(Glu) -> 3514 H+ + 3514 Phosphate + 1757 ADP + 1757 GDP + 27 tRNA(Tyr) + 56 tRNA(Ala) + 50 tRNA(Arg) + 39 tRNA(Asn) + 9 tRNA(Cys) + 29 tRNA(Gln) + 56 tRNA(Gly) + 20 tRNA(His) + 54 tRNA(Ile) + 79 tRNA(Leu) + 43 tRNA(Lys) + 12 tRNA(Met) + 56 tRNA(Phe) + 25 tRNA(Pro) + 80 tRNA(Ser) + 44 tRNA(Thr) + 13 tRNA(Trp) + 68 tRNA(Val) + 62 tRNA(Asp) + 56 tRNA (Glu) + PAS_chr2-1_0267_peptide  (cytoplasm)

17932. r_PAS_chr2-1_0291_peptide_translation
   1114 H2O + 557 ATP + 557 GTP + 9 L-Tyrosyl-tRNA(Tyr) + 28 L-Alanyl-tRNA(Ala) + 14 L-Arginyl-tRNA(Arg) + 13 L-Asparaginyl-tRNA(Asn) + 15 L-Glutaminyl-tRNA(Gln) + 21 Glycyl-tRNA(Gly) + 5 L-Histidyl-tRNA(His) + 10 L-Isoleucyl-tRNA(Ile) + 30 L-Leucyl-tRNA(Leu) + 12 L-Lysine-tRNA (Lys) + 5 L-Methionyl-tRNA (Met) + 7 L-Phenylalanyl-tRNA(Phe) + 9 L-Prolyl-tRNA(Pro) + 18 L-Seryl-tRNA(Ser) + 18 L-Threonyl-tRNA(Thr) + L-Tryptophanyl-tRNA(Trp) + 20 L-Valyl-tRNA(Val) + 25 L-Aspartyl-tRNA(Asp) + 18 L-Glutamyl-tRNA(Glu) -> 1114 H+ + 1114 Phosphate + 557 ADP + 557 GDP + 9 tRNA(Tyr) + 28 tRNA(Ala) + 14 tRNA(Arg) + 13 tRNA(Asn) + 15 tRNA(Gln) + 21 tRNA(Gly) + 5 tRNA(His) + 10 tRNA(Ile) + 30 tRNA(Leu) + 12 tRNA(Lys) + 5 tRNA(Met) + 7 tRNA(Phe) + 9 tRNA(Pro) + 18 tRNA(Ser) + 18 tRNA(Thr) + tRNA(Trp) + 20 tRNA(Val) + 25 tRNA(Asp) + 18 tRNA (Glu) + PAS_chr2-1_0291_peptide  (cytoplasm)

17933. r_PAS_chr2-1_0362_peptide_translation
   482 H2O + 241 ATP + 241 GTP + 4 L-Tyrosyl-tRNA(Tyr) + 14 L-Alanyl-tRNA(Ala) + 19 L-Arginyl-tRNA(Arg) + 7 L-Asparaginyl-tRNA(Asn) + 5 L-Cysteinyl-tRNA(Cys) + 2 L-Glutaminyl-tRNA(Gln) + 3 Glycyl-tRNA(Gly) + 3 L-Histidyl-tRNA(His) + 5 L-Isoleucyl-tRNA(Ile) + 6 L-Leucyl-tRNA(Leu) + 12 L-Lysine-tRNA (Lys) + 3 L-Methionyl-tRNA (Met) + 2 L-Phenylalanyl-tRNA(Phe) + 6 L-Prolyl-tRNA(Pro) + 7 L-Seryl-tRNA(Ser) + 2 L-Threonyl-tRNA(Thr) + 11 L-Valyl-tRNA(Val) + 4 L-Aspartyl-tRNA(Asp) + 5 L-Glutamyl-tRNA(Glu) -> 482 H+ + 482 Phosphate + 241 ADP + 241 GDP + 4 tRNA(Tyr) + 14 tRNA(Ala) + 19 tRNA(Arg) + 7 tRNA(Asn) + 5 tRNA(Cys) + 2 tRNA(Gln) + 3 tRNA(Gly) + 3 tRNA(His) + 5 tRNA(Ile) + 6 tRNA(Leu) + 12 tRNA(Lys) + 3 tRNA(Met) + 2 tRNA(Phe) + 6 tRNA(Pro) + 7 tRNA(Ser) + 2 tRNA(Thr) + 11 tRNA(Val) + 4 tRNA(Asp) + 5 tRNA (Glu) + PAS_chr2-1_0362_peptide  (cytoplasm)

17934. r_PAS_chr2-1_0378_peptide_translation
   1742 H2O + 871 ATP + 871 GTP + 10 L-Tyrosyl-tRNA(Tyr) + 40 L-Alanyl-tRNA(Ala) + 29 L-Arginyl-tRNA(Arg) + 15 L-Asparaginyl-tRNA(Asn) + 3 L-Cysteinyl-tRNA(Cys) + 11 L-Glutaminyl-tRNA(Gln) + 26 Glycyl-tRNA(Gly) + 7 L-Histidyl-tRNA(His) + 27 L-Isoleucyl-tRNA(Ile) + 46 L-Leucyl-tRNA(Leu) + 34 L-Lysine-tRNA (Lys) + 10 L-Methionyl-tRNA (Met) + 15 L-Phenylalanyl-tRNA(Phe) + 19 L-Prolyl-tRNA(Pro) + 25 L-Seryl-tRNA(Ser) + 26 L-Threonyl-tRNA(Thr) + 2 L-Tryptophanyl-tRNA(Trp) + 34 L-Valyl-tRNA(Val) + 20 L-Aspartyl-tRNA(Asp) + 36 L-Glutamyl-tRNA(Glu) -> 1742 H+ + 1742 Phosphate + 871 ADP + 871 GDP + 10 tRNA(Tyr) + 40 tRNA(Ala) + 29 tRNA(Arg) + 15 tRNA(Asn) + 3 tRNA(Cys) + 11 tRNA(Gln) + 26 tRNA(Gly) + 7 tRNA(His) + 27 tRNA(Ile) + 46 tRNA(Leu) + 34 tRNA(Lys) + 10 tRNA(Met) + 15 tRNA(Phe) + 19 tRNA(Pro) + 25 tRNA(Ser) + 26 tRNA(Thr) + 2 tRNA(Trp) + 34 tRNA(Val) + 20 tRNA(Asp) + 36 tRNA (Glu) + PAS_chr2-1_0378_peptide  (cytoplasm)

17935. r_PAS_chr2-1_0380_peptide_translation
   2030 H2O + 1015 ATP + 1015 GTP + 13 L-Tyrosyl-tRNA(Tyr) + 37 L-Alanyl-tRNA(Ala) + 30 L-Arginyl-tRNA(Arg) + 25 L-Asparaginyl-tRNA(Asn) + 13 L-Cysteinyl-tRNA(Cys) + 21 L-Glutaminyl-tRNA(Gln) + 19 Glycyl-tRNA(Gly) + 12 L-Histidyl-tRNA(His) + 30 L-Isoleucyl-tRNA(Ile) + 47 L-Leucyl-tRNA(Leu) + 29 L-Lysine-tRNA (Lys) + 12 L-Methionyl-tRNA (Met) + 19 L-Phenylalanyl-tRNA(Phe) + 21 L-Prolyl-tRNA(Pro) + 29 L-Seryl-tRNA(Ser) + 27 L-Threonyl-tRNA(Thr) + 4 L-Tryptophanyl-tRNA(Trp) + 38 L-Valyl-tRNA(Val) + 39 L-Aspartyl-tRNA(Asp) + 42 L-Glutamyl-tRNA(Glu) -> 2030 H+ + 2030 Phosphate + 1015 ADP + 1015 GDP + 13 tRNA(Tyr) + 37 tRNA(Ala) + 30 tRNA(Arg) + 25 tRNA(Asn) + 13 tRNA(Cys) + 21 tRNA(Gln) + 19 tRNA(Gly) + 12 tRNA(His) + 30 tRNA(Ile) + 47 tRNA(Leu) + 29 tRNA(Lys) + 12 tRNA(Met) + 19 tRNA(Phe) + 21 tRNA(Pro) + 29 tRNA(Ser) + 27 tRNA(Thr) + 4 tRNA(Trp) + 38 tRNA(Val) + 39 tRNA(Asp) + 42 tRNA (Glu) + PAS_chr2-1_0380_peptide  (cytoplasm)

17936. r_PAS_chr2-1_0410_peptide_translation
   1166 H2O + 583 ATP + 583 GTP + 5 L-Tyrosyl-tRNA(Tyr) + 20 L-Alanyl-tRNA(Ala) + 11 L-Arginyl-tRNA(Arg) + 17 L-Asparaginyl-tRNA(Asn) + 5 L-Cysteinyl-tRNA(Cys) + 13 L-Glutaminyl-tRNA(Gln) + 6 Glycyl-tRNA(Gly) + 5 L-Histidyl-tRNA(His) + 21 L-Isoleucyl-tRNA(Ile) + 25 L-Leucyl-tRNA(Leu) + 33 L-Lysine-tRNA (Lys) + 11 L-Methionyl-tRNA (Met) + 9 L-Phenylalanyl-tRNA(Phe) + 16 L-Prolyl-tRNA(Pro) + 27 L-Seryl-tRNA(Ser) + 15 L-Threonyl-tRNA(Thr) + 4 L-Tryptophanyl-tRNA(Trp) + 16 L-Valyl-tRNA(Val) + 13 L-Aspartyl-tRNA(Asp) + 19 L-Glutamyl-tRNA(Glu) -> 1166 H+ + 1166 Phosphate + 583 ADP + 583 GDP + 5 tRNA(Tyr) + 20 tRNA(Ala) + 11 tRNA(Arg) + 17 tRNA(Asn) + 5 tRNA(Cys) + 13 tRNA(Gln) + 6 tRNA(Gly) + 5 tRNA(His) + 21 tRNA(Ile) + 25 tRNA(Leu) + 33 tRNA(Lys) + 11 tRNA(Met) + 9 tRNA(Phe) + 16 tRNA(Pro) + 27 tRNA(Ser) + 15 tRNA(Thr) + 4 tRNA(Trp) + 16 tRNA(Val) + 13 tRNA(Asp) + 19 tRNA (Glu) + PAS_chr2-1_0410_peptide  (cytoplasm)

17937. r_PAS_chr2-1_0481_peptide_translation
   582 H2O + 291 ATP + 291 GTP + L-Tyrosyl-tRNA(Tyr) + 16 L-Alanyl-tRNA(Ala) + 16 L-Arginyl-tRNA(Arg) + 2 L-Asparaginyl-tRNA(Asn) + L-Cysteinyl-tRNA(Cys) + 4 L-Glutaminyl-tRNA(Gln) + 17 Glycyl-tRNA(Gly) + 2 L-Histidyl-tRNA(His) + 5 L-Isoleucyl-tRNA(Ile) + 7 L-Leucyl-tRNA(Leu) + 9 L-Lysine-tRNA (Lys) + 4 L-Methionyl-tRNA (Met) + 4 L-Phenylalanyl-tRNA(Phe) + 6 L-Prolyl-tRNA(Pro) + 11 L-Seryl-tRNA(Ser) + 13 L-Threonyl-tRNA(Thr) + 14 L-Valyl-tRNA(Val) + 8 L-Aspartyl-tRNA(Asp) + 5 L-Glutamyl-tRNA(Glu) -> 582 H+ + 582 Phosphate + 291 ADP + 291 GDP + tRNA(Tyr) + 16 tRNA(Ala) + 16 tRNA(Arg) + 2 tRNA(Asn) + tRNA(Cys) + 4 tRNA(Gln) + 17 tRNA(Gly) + 2 tRNA(His) + 5 tRNA(Ile) + 7 tRNA(Leu) + 9 tRNA(Lys) + 4 tRNA(Met) + 4 tRNA(Phe) + 6 tRNA(Pro) + 11 tRNA(Ser) + 13 tRNA(Thr) + 14 tRNA(Val) + 8 tRNA(Asp) + 5 tRNA (Glu) + PAS_chr2-1_0481_peptide  (cytoplasm)

17938. r_PAS_chr2-1_0482_peptide_translation
   526 H2O + 263 ATP + 263 GTP + 2 L-Tyrosyl-tRNA(Tyr) + 8 L-Alanyl-tRNA(Ala) + 9 L-Arginyl-tRNA(Arg) + 8 L-Asparaginyl-tRNA(Asn) + L-Cysteinyl-tRNA(Cys) + 4 L-Glutaminyl-tRNA(Gln) + 11 Glycyl-tRNA(Gly) + 4 L-Histidyl-tRNA(His) + 13 L-Isoleucyl-tRNA(Ile) + 10 L-Leucyl-tRNA(Leu) + 10 L-Lysine-tRNA (Lys) + 4 L-Methionyl-tRNA (Met) + 7 L-Phenylalanyl-tRNA(Phe) + 3 L-Prolyl-tRNA(Pro) + 6 L-Seryl-tRNA(Ser) + 7 L-Threonyl-tRNA(Thr) + L-Tryptophanyl-tRNA(Trp) + 11 L-Valyl-tRNA(Val) + 6 L-Aspartyl-tRNA(Asp) + 6 L-Glutamyl-tRNA(Glu) -> 526 H+ + 526 Phosphate + 263 ADP + 263 GDP + 2 tRNA(Tyr) + 8 tRNA(Ala) + 9 tRNA(Arg) + 8 tRNA(Asn) + tRNA(Cys) + 4 tRNA(Gln) + 11 tRNA(Gly) + 4 tRNA(His) + 13 tRNA(Ile) + 10 tRNA(Leu) + 10 tRNA(Lys) + 4 tRNA(Met) + 7 tRNA(Phe) + 3 tRNA(Pro) + 6 tRNA(Ser) + 7 tRNA(Thr) + tRNA(Trp) + 11 tRNA(Val) + 6 tRNA(Asp) + 6 tRNA (Glu) + PAS_chr2-1_0482_peptide  (cytoplasm)

17939. r_PAS_chr2-1_0483_peptide_translation
   210 H2O + 105 ATP + 105 GTP + L-Tyrosyl-tRNA(Tyr) + 2 L-Alanyl-tRNA(Ala) + 7 L-Arginyl-tRNA(Arg) + 5 L-Asparaginyl-tRNA(Asn) + 4 L-Glutaminyl-tRNA(Gln) + 2 Glycyl-tRNA(Gly) + L-Histidyl-tRNA(His) + L-Isoleucyl-tRNA(Ile) + 5 L-Leucyl-tRNA(Leu) + 10 L-Lysine-tRNA (Lys) + 2 L-Methionyl-tRNA (Met) + L-Phenylalanyl-tRNA(Phe) + 3 L-Prolyl-tRNA(Pro) + L-Seryl-tRNA(Ser) + 4 L-Threonyl-tRNA(Thr) + 2 L-Tryptophanyl-tRNA(Trp) + L-Valyl-tRNA(Val) -> 210 H+ + 210 Phosphate + 105 ADP + 105 GDP + tRNA(Tyr) + 2 tRNA(Ala) + 7 tRNA(Arg) + 5 tRNA(Asn) + 4 tRNA(Gln) + 2 tRNA(Gly) + tRNA(His) + tRNA(Ile) + 5 tRNA(Leu) + 10 tRNA(Lys) + 2 tRNA(Met) + tRNA(Phe) + 3 tRNA(Pro) + tRNA(Ser) + 4 tRNA(Thr) + 2 tRNA(Trp) + tRNA(Val) + PAS_chr2-1_0483_peptide  (cytoplasm)

17940. r_PAS_chr2-1_0486_peptide_translation
   518 H2O + 259 ATP + 259 GTP + 3 L-Tyrosyl-tRNA(Tyr) + 4 L-Alanyl-tRNA(Ala) + 10 L-Arginyl-tRNA(Arg) + 5 L-Asparaginyl-tRNA(Asn) + 5 L-Cysteinyl-tRNA(Cys) + 7 L-Glutaminyl-tRNA(Gln) + 7 Glycyl-tRNA(Gly) + 2 L-Histidyl-tRNA(His) + 9 L-Isoleucyl-tRNA(Ile) + 14 L-Leucyl-tRNA(Leu) + 17 L-Lysine-tRNA (Lys) + 2 L-Methionyl-tRNA (Met) + 2 L-Phenylalanyl-tRNA(Phe) + 6 L-Prolyl-tRNA(Pro) + 9 L-Seryl-tRNA(Ser) + 8 L-Threonyl-tRNA(Thr) + 6 L-Valyl-tRNA(Val) + 7 L-Aspartyl-tRNA(Asp) + 6 L-Glutamyl-tRNA(Glu) -> 518 H+ + 518 Phosphate + 259 ADP + 259 GDP + 3 tRNA(Tyr) + 4 tRNA(Ala) + 10 tRNA(Arg) + 5 tRNA(Asn) + 5 tRNA(Cys) + 7 tRNA(Gln) + 7 tRNA(Gly) + 2 tRNA(His) + 9 tRNA(Ile) + 14 tRNA(Leu) + 17 tRNA(Lys) + 2 tRNA(Met) + 2 tRNA(Phe) + 6 tRNA(Pro) + 9 tRNA(Ser) + 8 tRNA(Thr) + 6 tRNA(Val) + 7 tRNA(Asp) + 6 tRNA (Glu) + PAS_chr2-1_0486_peptide  (cytoplasm)

17941. r_PAS_chr2-1_0584_peptide_translation
   626 H2O + 313 ATP + 313 GTP + 5 L-Tyrosyl-tRNA(Tyr) + 9 L-Alanyl-tRNA(Ala) + 11 L-Arginyl-tRNA(Arg) + 7 L-Asparaginyl-tRNA(Asn) + 2 L-Cysteinyl-tRNA(Cys) + 4 L-Glutaminyl-tRNA(Gln) + 10 Glycyl-tRNA(Gly) + 6 L-Histidyl-tRNA(His) + 10 L-Isoleucyl-tRNA(Ile) + 7 L-Leucyl-tRNA(Leu) + 21 L-Lysine-tRNA (Lys) + 3 L-Methionyl-tRNA (Met) + 8 L-Phenylalanyl-tRNA(Phe) + 8 L-Prolyl-tRNA(Pro) + 8 L-Seryl-tRNA(Ser) + 13 L-Threonyl-tRNA(Thr) + L-Tryptophanyl-tRNA(Trp) + 14 L-Valyl-tRNA(Val) + 4 L-Aspartyl-tRNA(Asp) + 5 L-Glutamyl-tRNA(Glu) -> 626 H+ + 626 Phosphate + 313 ADP + 313 GDP + 5 tRNA(Tyr) + 9 tRNA(Ala) + 11 tRNA(Arg) + 7 tRNA(Asn) + 2 tRNA(Cys) + 4 tRNA(Gln) + 10 tRNA(Gly) + 6 tRNA(His) + 10 tRNA(Ile) + 7 tRNA(Leu) + 21 tRNA(Lys) + 3 tRNA(Met) + 8 tRNA(Phe) + 8 tRNA(Pro) + 8 tRNA(Ser) + 13 tRNA(Thr) + tRNA(Trp) + 14 tRNA(Val) + 4 tRNA(Asp) + 5 tRNA (Glu) + PAS_chr2-1_0584_peptide  (cytoplasm)

17942. r_PAS_chr2-1_0592_peptide_translation
   8590 H2O + 4295 ATP + 4295 GTP + 56 L-Tyrosyl-tRNA(Tyr) + 103 L-Alanyl-tRNA(Ala) + 109 L-Arginyl-tRNA(Arg) + 115 L-Asparaginyl-tRNA(Asn) + 30 L-Cysteinyl-tRNA(Cys) + 88 L-Glutaminyl-tRNA(Gln) + 94 Glycyl-tRNA(Gly) + 30 L-Histidyl-tRNA(His) + 117 L-Isoleucyl-tRNA(Ile) + 234 L-Leucyl-tRNA(Leu) + 164 L-Lysine-tRNA (Lys) + 39 L-Methionyl-tRNA (Met) + 98 L-Phenylalanyl-tRNA(Phe) + 123 L-Prolyl-tRNA(Pro) + 220 L-Seryl-tRNA(Ser) + 118 L-Threonyl-tRNA(Thr) + 19 L-Tryptophanyl-tRNA(Trp) + 148 L-Valyl-tRNA(Val) + 119 L-Aspartyl-tRNA(Asp) + 123 L-Glutamyl-tRNA(Glu) -> 8590 H+ + 8590 Phosphate + 4295 ADP + 4295 GDP + 56 tRNA(Tyr) + 103 tRNA(Ala) + 109 tRNA(Arg) + 115 tRNA(Asn) + 30 tRNA(Cys) + 88 tRNA(Gln) + 94 tRNA(Gly) + 30 tRNA(His) + 117 tRNA(Ile) + 234 tRNA(Leu) + 164 tRNA(Lys) + 39 tRNA(Met) + 98 tRNA(Phe) + 123 tRNA(Pro) + 220 tRNA(Ser) + 118 tRNA(Thr) + 19 tRNA(Trp) + 148 tRNA(Val) + 119 tRNA(Asp) + 123 tRNA (Glu) + PAS_chr2-1_0592_peptide  (cytoplasm)

17943. r_PAS_chr2-1_0597_peptide_translation
   522 H2O + 261 ATP + 261 GTP + L-Tyrosyl-tRNA(Tyr) + 6 L-Alanyl-tRNA(Ala) + 2 L-Arginyl-tRNA(Arg) + 5 L-Asparaginyl-tRNA(Asn) + 2 L-Cysteinyl-tRNA(Cys) + 3 L-Glutaminyl-tRNA(Gln) + 9 Glycyl-tRNA(Gly) + L-Histidyl-tRNA(His) + 8 L-Isoleucyl-tRNA(Ile) + 9 L-Leucyl-tRNA(Leu) + 14 L-Lysine-tRNA (Lys) + 3 L-Methionyl-tRNA (Met) + 8 L-Phenylalanyl-tRNA(Phe) + 4 L-Prolyl-tRNA(Pro) + 8 L-Seryl-tRNA(Ser) + 11 L-Threonyl-tRNA(Thr) + 3 L-Tryptophanyl-tRNA(Trp) + 7 L-Valyl-tRNA(Val) + 10 L-Aspartyl-tRNA(Asp) + 16 L-Glutamyl-tRNA(Glu) -> 522 H+ + 522 Phosphate + 261 ADP + 261 GDP + tRNA(Tyr) + 6 tRNA(Ala) + 2 tRNA(Arg) + 5 tRNA(Asn) + 2 tRNA(Cys) + 3 tRNA(Gln) + 9 tRNA(Gly) + tRNA(His) + 8 tRNA(Ile) + 9 tRNA(Leu) + 14 tRNA(Lys) + 3 tRNA(Met) + 8 tRNA(Phe) + 4 tRNA(Pro) + 8 tRNA(Ser) + 11 tRNA(Thr) + 3 tRNA(Trp) + 7 tRNA(Val) + 10 tRNA(Asp) + 16 tRNA (Glu) + PAS_chr2-1_0597_peptide  (cytoplasm)

17944. r_PAS_chr2-1_0606_peptide_translation
   3766 H2O + 1883 ATP + 1883 GTP + 21 L-Tyrosyl-tRNA(Tyr) + 46 L-Alanyl-tRNA(Ala) + 36 L-Arginyl-tRNA(Arg) + 40 L-Asparaginyl-tRNA(Asn) + 11 L-Cysteinyl-tRNA(Cys) + 38 L-Glutaminyl-tRNA(Gln) + 56 Glycyl-tRNA(Gly) + 21 L-Histidyl-tRNA(His) + 68 L-Isoleucyl-tRNA(Ile) + 98 L-Leucyl-tRNA(Leu) + 79 L-Lysine-tRNA (Lys) + 18 L-Methionyl-tRNA (Met) + 32 L-Phenylalanyl-tRNA(Phe) + 14 L-Prolyl-tRNA(Pro) + 78 L-Seryl-tRNA(Ser) + 61 L-Threonyl-tRNA(Thr) + 16 L-Tryptophanyl-tRNA(Trp) + 69 L-Valyl-tRNA(Val) + 65 L-Aspartyl-tRNA(Asp) + 74 L-Glutamyl-tRNA(Glu) -> 3766 H+ + 3766 Phosphate + 1883 ADP + 1883 GDP + 21 tRNA(Tyr) + 46 tRNA(Ala) + 36 tRNA(Arg) + 40 tRNA(Asn) + 11 tRNA(Cys) + 38 tRNA(Gln) + 56 tRNA(Gly) + 21 tRNA(His) + 68 tRNA(Ile) + 98 tRNA(Leu) + 79 tRNA(Lys) + 18 tRNA(Met) + 32 tRNA(Phe) + 14 tRNA(Pro) + 78 tRNA(Ser) + 61 tRNA(Thr) + 16 tRNA(Trp) + 69 tRNA(Val) + 65 tRNA(Asp) + 74 tRNA (Glu) + PAS_chr2-1_0606_peptide  (cytoplasm)

17945. r_PAS_chr2-1_0634_peptide_translation
   334 H2O + 167 ATP + 167 GTP + L-Tyrosyl-tRNA(Tyr) + 7 L-Alanyl-tRNA(Ala) + 3 L-Arginyl-tRNA(Arg) + L-Asparaginyl-tRNA(Asn) + 6 L-Cysteinyl-tRNA(Cys) + 4 L-Glutaminyl-tRNA(Gln) + 4 Glycyl-tRNA(Gly) + 3 L-Histidyl-tRNA(His) + L-Isoleucyl-tRNA(Ile) + 7 L-Leucyl-tRNA(Leu) + 7 L-Lysine-tRNA (Lys) + 3 L-Methionyl-tRNA (Met) + 4 L-Phenylalanyl-tRNA(Phe) + 5 L-Prolyl-tRNA(Pro) + 5 L-Seryl-tRNA(Ser) + 9 L-Threonyl-tRNA(Thr) + 7 L-Valyl-tRNA(Val) + 3 L-Aspartyl-tRNA(Asp) + 3 L-Glutamyl-tRNA(Glu) -> 334 H+ + 334 Phosphate + 167 ADP + 167 GDP + tRNA(Tyr) + 7 tRNA(Ala) + 3 tRNA(Arg) + tRNA(Asn) + 6 tRNA(Cys) + 4 tRNA(Gln) + 4 tRNA(Gly) + 3 tRNA(His) + tRNA(Ile) + 7 tRNA(Leu) + 7 tRNA(Lys) + 3 tRNA(Met) + 4 tRNA(Phe) + 5 tRNA(Pro) + 5 tRNA(Ser) + 9 tRNA(Thr) + 7 tRNA(Val) + 3 tRNA(Asp) + 3 tRNA (Glu) + PAS_chr2-1_0634_peptide  (cytoplasm)

17946. r_PAS_chr2-1_0655_peptide_translation
   2066 H2O + 1033 ATP + 1033 GTP + 16 L-Tyrosyl-tRNA(Tyr) + 33 L-Alanyl-tRNA(Ala) + 30 L-Arginyl-tRNA(Arg) + 23 L-Asparaginyl-tRNA(Asn) + 2 L-Cysteinyl-tRNA(Cys) + 26 L-Glutaminyl-tRNA(Gln) + 36 Glycyl-tRNA(Gly) + 14 L-Histidyl-tRNA(His) + 28 L-Isoleucyl-tRNA(Ile) + 44 L-Leucyl-tRNA(Leu) + 43 L-Lysine-tRNA (Lys) + 12 L-Methionyl-tRNA (Met) + 13 L-Phenylalanyl-tRNA(Phe) + 25 L-Prolyl-tRNA(Pro) + 26 L-Seryl-tRNA(Ser) + 37 L-Threonyl-tRNA(Thr) + 7 L-Tryptophanyl-tRNA(Trp) + 28 L-Valyl-tRNA(Val) + 32 L-Aspartyl-tRNA(Asp) + 41 L-Glutamyl-tRNA(Glu) -> 2066 H+ + 2066 Phosphate + 1033 ADP + 1033 GDP + 16 tRNA(Tyr) + 33 tRNA(Ala) + 30 tRNA(Arg) + 23 tRNA(Asn) + 2 tRNA(Cys) + 26 tRNA(Gln) + 36 tRNA(Gly) + 14 tRNA(His) + 28 tRNA(Ile) + 44 tRNA(Leu) + 43 tRNA(Lys) + 12 tRNA(Met) + 13 tRNA(Phe) + 25 tRNA(Pro) + 26 tRNA(Ser) + 37 tRNA(Thr) + 7 tRNA(Trp) + 28 tRNA(Val) + 32 tRNA(Asp) + 41 tRNA (Glu) + PAS_chr2-1_0655_peptide  (cytoplasm)

17947. r_PAS_chr2-1_0656_peptide_translation
   3850 H2O + 1925 ATP + 1925 GTP + 30 L-Tyrosyl-tRNA(Tyr) + 81 L-Alanyl-tRNA(Ala) + 31 L-Arginyl-tRNA(Arg) + 49 L-Asparaginyl-tRNA(Asn) + 10 L-Cysteinyl-tRNA(Cys) + 39 L-Glutaminyl-tRNA(Gln) + 46 Glycyl-tRNA(Gly) + 18 L-Histidyl-tRNA(His) + 59 L-Isoleucyl-tRNA(Ile) + 109 L-Leucyl-tRNA(Leu) + 61 L-Lysine-tRNA (Lys) + 13 L-Methionyl-tRNA (Met) + 40 L-Phenylalanyl-tRNA(Phe) + 32 L-Prolyl-tRNA(Pro) + 77 L-Seryl-tRNA(Ser) + 67 L-Threonyl-tRNA(Thr) + 5 L-Tryptophanyl-tRNA(Trp) + 69 L-Valyl-tRNA(Val) + 57 L-Aspartyl-tRNA(Asp) + 69 L-Glutamyl-tRNA(Glu) -> 3850 H+ + 3850 Phosphate + 1925 ADP + 1925 GDP + 30 tRNA(Tyr) + 81 tRNA(Ala) + 31 tRNA(Arg) + 49 tRNA(Asn) + 10 tRNA(Cys) + 39 tRNA(Gln) + 46 tRNA(Gly) + 18 tRNA(His) + 59 tRNA(Ile) + 109 tRNA(Leu) + 61 tRNA(Lys) + 13 tRNA(Met) + 40 tRNA(Phe) + 32 tRNA(Pro) + 77 tRNA(Ser) + 67 tRNA(Thr) + 5 tRNA(Trp) + 69 tRNA(Val) + 57 tRNA(Asp) + 69 tRNA (Glu) + PAS_chr2-1_0656_peptide  (cytoplasm)

17948. r_PAS_chr2-1_0658_peptide_translation
   822 H2O + 411 ATP + 411 GTP + 11 L-Tyrosyl-tRNA(Tyr) + 8 L-Alanyl-tRNA(Ala) + 27 L-Arginyl-tRNA(Arg) + 11 L-Asparaginyl-tRNA(Asn) + L-Cysteinyl-tRNA(Cys) + 8 L-Glutaminyl-tRNA(Gln) + 14 Glycyl-tRNA(Gly) + 7 L-Histidyl-tRNA(His) + 10 L-Isoleucyl-tRNA(Ile) + 11 L-Leucyl-tRNA(Leu) + 24 L-Lysine-tRNA (Lys) + 4 L-Methionyl-tRNA (Met) + 6 L-Phenylalanyl-tRNA(Phe) + 7 L-Prolyl-tRNA(Pro) + 14 L-Seryl-tRNA(Ser) + 11 L-Threonyl-tRNA(Thr) + 5 L-Tryptophanyl-tRNA(Trp) + 15 L-Valyl-tRNA(Val) + 5 L-Aspartyl-tRNA(Asp) + 6 L-Glutamyl-tRNA(Glu) -> 822 H+ + 822 Phosphate + 411 ADP + 411 GDP + 11 tRNA(Tyr) + 8 tRNA(Ala) + 27 tRNA(Arg) + 11 tRNA(Asn) + tRNA(Cys) + 8 tRNA(Gln) + 14 tRNA(Gly) + 7 tRNA(His) + 10 tRNA(Ile) + 11 tRNA(Leu) + 24 tRNA(Lys) + 4 tRNA(Met) + 6 tRNA(Phe) + 7 tRNA(Pro) + 14 tRNA(Ser) + 11 tRNA(Thr) + 5 tRNA(Trp) + 15 tRNA(Val) + 5 tRNA(Asp) + 6 tRNA (Glu) + PAS_chr2-1_0658_peptide  (cytoplasm)

17949. r_PAS_chr2-1_0680_peptide_translation
   2158 H2O + 1079 ATP + 1079 GTP + 15 L-Tyrosyl-tRNA(Tyr) + 22 L-Alanyl-tRNA(Ala) + 18 L-Arginyl-tRNA(Arg) + 39 L-Asparaginyl-tRNA(Asn) + 6 L-Cysteinyl-tRNA(Cys) + 19 L-Glutaminyl-tRNA(Gln) + 21 Glycyl-tRNA(Gly) + 8 L-Histidyl-tRNA(His) + 49 L-Isoleucyl-tRNA(Ile) + 53 L-Leucyl-tRNA(Leu) + 33 L-Lysine-tRNA (Lys) + 6 L-Methionyl-tRNA (Met) + 18 L-Phenylalanyl-tRNA(Phe) + 13 L-Prolyl-tRNA(Pro) + 58 L-Seryl-tRNA(Ser) + 37 L-Threonyl-tRNA(Thr) + 4 L-Tryptophanyl-tRNA(Trp) + 42 L-Valyl-tRNA(Val) + 36 L-Aspartyl-tRNA(Asp) + 42 L-Glutamyl-tRNA(Glu) -> 2158 H+ + 2158 Phosphate + 1079 ADP + 1079 GDP + 15 tRNA(Tyr) + 22 tRNA(Ala) + 18 tRNA(Arg) + 39 tRNA(Asn) + 6 tRNA(Cys) + 19 tRNA(Gln) + 21 tRNA(Gly) + 8 tRNA(His) + 49 tRNA(Ile) + 53 tRNA(Leu) + 33 tRNA(Lys) + 6 tRNA(Met) + 18 tRNA(Phe) + 13 tRNA(Pro) + 58 tRNA(Ser) + 37 tRNA(Thr) + 4 tRNA(Trp) + 42 tRNA(Val) + 36 tRNA(Asp) + 42 tRNA (Glu) + PAS_chr2-1_0680_peptide  (cytoplasm)

17950. r_PAS_chr2-1_0709_peptide_translation
   4938 H2O + 2469 ATP + 2469 GTP + 27 L-Tyrosyl-tRNA(Tyr) + 67 L-Alanyl-tRNA(Ala) + 70 L-Arginyl-tRNA(Arg) + 50 L-Asparaginyl-tRNA(Asn) + 11 L-Cysteinyl-tRNA(Cys) + 45 L-Glutaminyl-tRNA(Gln) + 63 Glycyl-tRNA(Gly) + 23 L-Histidyl-tRNA(His) + 90 L-Isoleucyl-tRNA(Ile) + 132 L-Leucyl-tRNA(Leu) + 88 L-Lysine-tRNA (Lys) + 27 L-Methionyl-tRNA (Met) + 63 L-Phenylalanyl-tRNA(Phe) + 54 L-Prolyl-tRNA(Pro) + 84 L-Seryl-tRNA(Ser) + 66 L-Threonyl-tRNA(Thr) + 10 L-Tryptophanyl-tRNA(Trp) + 78 L-Valyl-tRNA(Val) + 78 L-Aspartyl-tRNA(Asp) + 108 L-Glutamyl-tRNA(Glu) -> 4938 H+ + 4938 Phosphate + 2469 ADP + 2469 GDP + 27 tRNA(Tyr) + 67 tRNA(Ala) + 70 tRNA(Arg) + 50 tRNA(Asn) + 11 tRNA(Cys) + 45 tRNA(Gln) + 63 tRNA(Gly) + 23 tRNA(His) + 90 tRNA(Ile) + 132 tRNA(Leu) + 88 tRNA(Lys) + 27 tRNA(Met) + 63 tRNA(Phe) + 54 tRNA(Pro) + 84 tRNA(Ser) + 66 tRNA(Thr) + 10 tRNA(Trp) + 78 tRNA(Val) + 78 tRNA(Asp) + 108 tRNA (Glu) + PAS_chr2-1_0709_peptide  (cytoplasm)

17951. r_PAS_chr2-1_0725_peptide_translation
   1510 H2O + 755 ATP + 755 GTP + 13 L-Tyrosyl-tRNA(Tyr) + 21 L-Alanyl-tRNA(Ala) + 19 L-Arginyl-tRNA(Arg) + 17 L-Asparaginyl-tRNA(Asn) + 5 L-Cysteinyl-tRNA(Cys) + 11 L-Glutaminyl-tRNA(Gln) + 22 Glycyl-tRNA(Gly) + 7 L-Histidyl-tRNA(His) + 21 L-Isoleucyl-tRNA(Ile) + 34 L-Leucyl-tRNA(Leu) + 34 L-Lysine-tRNA (Lys) + 8 L-Methionyl-tRNA (Met) + 11 L-Phenylalanyl-tRNA(Phe) + 10 L-Prolyl-tRNA(Pro) + 29 L-Seryl-tRNA(Ser) + 27 L-Threonyl-tRNA(Thr) + 4 L-Tryptophanyl-tRNA(Trp) + 38 L-Valyl-tRNA(Val) + 19 L-Aspartyl-tRNA(Asp) + 27 L-Glutamyl-tRNA(Glu) -> 1510 H+ + 1510 Phosphate + 755 ADP + 755 GDP + 13 tRNA(Tyr) + 21 tRNA(Ala) + 19 tRNA(Arg) + 17 tRNA(Asn) + 5 tRNA(Cys) + 11 tRNA(Gln) + 22 tRNA(Gly) + 7 tRNA(His) + 21 tRNA(Ile) + 34 tRNA(Leu) + 34 tRNA(Lys) + 8 tRNA(Met) + 11 tRNA(Phe) + 10 tRNA(Pro) + 29 tRNA(Ser) + 27 tRNA(Thr) + 4 tRNA(Trp) + 38 tRNA(Val) + 19 tRNA(Asp) + 27 tRNA (Glu) + PAS_chr2-1_0725_peptide  (cytoplasm)

17952. r_PAS_chr2-1_0728_peptide_translation
   602 H2O + 301 ATP + 301 GTP + 4 L-Tyrosyl-tRNA(Tyr) + 12 L-Alanyl-tRNA(Ala) + 14 L-Arginyl-tRNA(Arg) + 7 L-Asparaginyl-tRNA(Asn) + 5 L-Glutaminyl-tRNA(Gln) + 18 Glycyl-tRNA(Gly) + 8 L-Histidyl-tRNA(His) + 8 L-Isoleucyl-tRNA(Ile) + 8 L-Leucyl-tRNA(Leu) + 13 L-Lysine-tRNA (Lys) + 4 L-Methionyl-tRNA (Met) + 4 L-Phenylalanyl-tRNA(Phe) + 7 L-Prolyl-tRNA(Pro) + 10 L-Seryl-tRNA(Ser) + 4 L-Threonyl-tRNA(Thr) + 2 L-Tryptophanyl-tRNA(Trp) + 13 L-Valyl-tRNA(Val) + 3 L-Aspartyl-tRNA(Asp) + 6 L-Glutamyl-tRNA(Glu) -> 602 H+ + 602 Phosphate + 301 ADP + 301 GDP + 4 tRNA(Tyr) + 12 tRNA(Ala) + 14 tRNA(Arg) + 7 tRNA(Asn) + 5 tRNA(Gln) + 18 tRNA(Gly) + 8 tRNA(His) + 8 tRNA(Ile) + 8 tRNA(Leu) + 13 tRNA(Lys) + 4 tRNA(Met) + 4 tRNA(Phe) + 7 tRNA(Pro) + 10 tRNA(Ser) + 4 tRNA(Thr) + 2 tRNA(Trp) + 13 tRNA(Val) + 3 tRNA(Asp) + 6 tRNA (Glu) + PAS_chr2-1_0728_peptide  (cytoplasm)

17953. r_PAS_chr2-1_0779_peptide_translation
   550 H2O + 275 ATP + 275 GTP + 4 L-Tyrosyl-tRNA(Tyr) + 9 L-Alanyl-tRNA(Ala) + 16 L-Arginyl-tRNA(Arg) + 5 L-Asparaginyl-tRNA(Asn) + 6 L-Glutaminyl-tRNA(Gln) + 5 Glycyl-tRNA(Gly) + 2 L-Histidyl-tRNA(His) + 6 L-Isoleucyl-tRNA(Ile) + 15 L-Leucyl-tRNA(Leu) + 12 L-Lysine-tRNA (Lys) + 3 L-Methionyl-tRNA (Met) + 3 L-Phenylalanyl-tRNA(Phe) + 6 L-Prolyl-tRNA(Pro) + 8 L-Seryl-tRNA(Ser) + 10 L-Threonyl-tRNA(Thr) + 11 L-Valyl-tRNA(Val) + 6 L-Aspartyl-tRNA(Asp) + 10 L-Glutamyl-tRNA(Glu) -> 550 H+ + 550 Phosphate + 275 ADP + 275 GDP + 4 tRNA(Tyr) + 9 tRNA(Ala) + 16 tRNA(Arg) + 5 tRNA(Asn) + 6 tRNA(Gln) + 5 tRNA(Gly) + 2 tRNA(His) + 6 tRNA(Ile) + 15 tRNA(Leu) + 12 tRNA(Lys) + 3 tRNA(Met) + 3 tRNA(Phe) + 6 tRNA(Pro) + 8 tRNA(Ser) + 10 tRNA(Thr) + 11 tRNA(Val) + 6 tRNA(Asp) + 10 tRNA (Glu) + PAS_chr2-1_0779_peptide  (cytoplasm)

17954. r_PAS_chr2-1_0781_peptide_translation
   1670 H2O + 835 ATP + 835 GTP + 14 L-Tyrosyl-tRNA(Tyr) + 23 L-Alanyl-tRNA(Ala) + 28 L-Arginyl-tRNA(Arg) + 22 L-Asparaginyl-tRNA(Asn) + 4 L-Cysteinyl-tRNA(Cys) + 20 L-Glutaminyl-tRNA(Gln) + 14 Glycyl-tRNA(Gly) + 5 L-Histidyl-tRNA(His) + 29 L-Isoleucyl-tRNA(Ile) + 54 L-Leucyl-tRNA(Leu) + 30 L-Lysine-tRNA (Lys) + 9 L-Methionyl-tRNA (Met) + 18 L-Phenylalanyl-tRNA(Phe) + 11 L-Prolyl-tRNA(Pro) + 34 L-Seryl-tRNA(Ser) + 16 L-Threonyl-tRNA(Thr) + 4 L-Tryptophanyl-tRNA(Trp) + 23 L-Valyl-tRNA(Val) + 24 L-Aspartyl-tRNA(Asp) + 35 L-Glutamyl-tRNA(Glu) -> 1670 H+ + 1670 Phosphate + 835 ADP + 835 GDP + 14 tRNA(Tyr) + 23 tRNA(Ala) + 28 tRNA(Arg) + 22 tRNA(Asn) + 4 tRNA(Cys) + 20 tRNA(Gln) + 14 tRNA(Gly) + 5 tRNA(His) + 29 tRNA(Ile) + 54 tRNA(Leu) + 30 tRNA(Lys) + 9 tRNA(Met) + 18 tRNA(Phe) + 11 tRNA(Pro) + 34 tRNA(Ser) + 16 tRNA(Thr) + 4 tRNA(Trp) + 23 tRNA(Val) + 24 tRNA(Asp) + 35 tRNA (Glu) + PAS_chr2-1_0781_peptide  (cytoplasm)

17955. r_PAS_chr2-1_0783_peptide_translation
   618 H2O + 309 ATP + 309 GTP + 5 L-Tyrosyl-tRNA(Tyr) + 9 L-Alanyl-tRNA(Ala) + 17 L-Arginyl-tRNA(Arg) + 10 L-Asparaginyl-tRNA(Asn) + L-Cysteinyl-tRNA(Cys) + 7 L-Glutaminyl-tRNA(Gln) + 10 Glycyl-tRNA(Gly) + 5 L-Histidyl-tRNA(His) + 10 L-Isoleucyl-tRNA(Ile) + 14 L-Leucyl-tRNA(Leu) + 12 L-Lysine-tRNA (Lys) + 4 L-Methionyl-tRNA (Met) + 3 L-Phenylalanyl-tRNA(Phe) + 2 L-Prolyl-tRNA(Pro) + 7 L-Seryl-tRNA(Ser) + 11 L-Threonyl-tRNA(Thr) + 2 L-Tryptophanyl-tRNA(Trp) + 10 L-Valyl-tRNA(Val) + 8 L-Aspartyl-tRNA(Asp) + 7 L-Glutamyl-tRNA(Glu) -> 618 H+ + 618 Phosphate + 309 ADP + 309 GDP + 5 tRNA(Tyr) + 9 tRNA(Ala) + 17 tRNA(Arg) + 10 tRNA(Asn) + tRNA(Cys) + 7 tRNA(Gln) + 10 tRNA(Gly) + 5 tRNA(His) + 10 tRNA(Ile) + 14 tRNA(Leu) + 12 tRNA(Lys) + 4 tRNA(Met) + 3 tRNA(Phe) + 2 tRNA(Pro) + 7 tRNA(Ser) + 11 tRNA(Thr) + 2 tRNA(Trp) + 10 tRNA(Val) + 8 tRNA(Asp) + 7 tRNA (Glu) + PAS_chr2-1_0783_peptide  (cytoplasm)

17956. r_PAS_chr2-1_0861_peptide_translation
   2074 H2O + 1037 ATP + 1037 GTP + 9 L-Tyrosyl-tRNA(Tyr) + 28 L-Alanyl-tRNA(Ala) + 11 L-Arginyl-tRNA(Arg) + 24 L-Asparaginyl-tRNA(Asn) + L-Cysteinyl-tRNA(Cys) + 31 L-Glutaminyl-tRNA(Gln) + 12 Glycyl-tRNA(Gly) + 6 L-Histidyl-tRNA(His) + 25 L-Isoleucyl-tRNA(Ile) + 39 L-Leucyl-tRNA(Leu) + 46 L-Lysine-tRNA (Lys) + 8 L-Methionyl-tRNA (Met) + 19 L-Phenylalanyl-tRNA(Phe) + 18 L-Prolyl-tRNA(Pro) + 40 L-Seryl-tRNA(Ser) + 24 L-Threonyl-tRNA(Thr) + 2 L-Tryptophanyl-tRNA(Trp) + 29 L-Valyl-tRNA(Val) + 51 L-Aspartyl-tRNA(Asp) + 95 L-Glutamyl-tRNA(Glu) -> 2074 H+ + 2074 Phosphate + 1037 ADP + 1037 GDP + 9 tRNA(Tyr) + 28 tRNA(Ala) + 11 tRNA(Arg) + 24 tRNA(Asn) + tRNA(Cys) + 31 tRNA(Gln) + 12 tRNA(Gly) + 6 tRNA(His) + 25 tRNA(Ile) + 39 tRNA(Leu) + 46 tRNA(Lys) + 8 tRNA(Met) + 19 tRNA(Phe) + 18 tRNA(Pro) + 40 tRNA(Ser) + 24 tRNA(Thr) + 2 tRNA(Trp) + 29 tRNA(Val) + 51 tRNA(Asp) + 95 tRNA (Glu) + PAS_chr2-1_0861_peptide  (cytoplasm)

17957. r_PAS_chr2-1_0863_peptide_translation
   2102 H2O + 1051 ATP + 1051 GTP + 10 L-Tyrosyl-tRNA(Tyr) + 21 L-Alanyl-tRNA(Ala) + 27 L-Arginyl-tRNA(Arg) + 30 L-Asparaginyl-tRNA(Asn) + 5 L-Cysteinyl-tRNA(Cys) + 17 L-Glutaminyl-tRNA(Gln) + 38 Glycyl-tRNA(Gly) + 9 L-Histidyl-tRNA(His) + 27 L-Isoleucyl-tRNA(Ile) + 46 L-Leucyl-tRNA(Leu) + 34 L-Lysine-tRNA (Lys) + 8 L-Methionyl-tRNA (Met) + 22 L-Phenylalanyl-tRNA(Phe) + 17 L-Prolyl-tRNA(Pro) + 40 L-Seryl-tRNA(Ser) + 34 L-Threonyl-tRNA(Thr) + 11 L-Tryptophanyl-tRNA(Trp) + 36 L-Valyl-tRNA(Val) + 52 L-Aspartyl-tRNA(Asp) + 41 L-Glutamyl-tRNA(Glu) -> 2102 H+ + 2102 Phosphate + 1051 ADP + 1051 GDP + 10 tRNA(Tyr) + 21 tRNA(Ala) + 27 tRNA(Arg) + 30 tRNA(Asn) + 5 tRNA(Cys) + 17 tRNA(Gln) + 38 tRNA(Gly) + 9 tRNA(His) + 27 tRNA(Ile) + 46 tRNA(Leu) + 34 tRNA(Lys) + 8 tRNA(Met) + 22 tRNA(Phe) + 17 tRNA(Pro) + 40 tRNA(Ser) + 34 tRNA(Thr) + 11 tRNA(Trp) + 36 tRNA(Val) + 52 tRNA(Asp) + 41 tRNA (Glu) + PAS_chr2-1_0863_peptide  (cytoplasm)

17958. r_PAS_chr2-2_0045_peptide_translation
   7202 H2O + 3601 ATP + 3601 GTP + 45 L-Tyrosyl-tRNA(Tyr) + 119 L-Alanyl-tRNA(Ala) + 69 L-Arginyl-tRNA(Arg) + 80 L-Asparaginyl-tRNA(Asn) + 12 L-Cysteinyl-tRNA(Cys) + 74 L-Glutaminyl-tRNA(Gln) + 41 Glycyl-tRNA(Gly) + 26 L-Histidyl-tRNA(His) + 126 L-Isoleucyl-tRNA(Ile) + 252 L-Leucyl-tRNA(Leu) + 115 L-Lysine-tRNA (Lys) + 24 L-Methionyl-tRNA (Met) + 106 L-Phenylalanyl-tRNA(Phe) + 56 L-Prolyl-tRNA(Pro) + 213 L-Seryl-tRNA(Ser) + 91 L-Threonyl-tRNA(Thr) + 10 L-Tryptophanyl-tRNA(Trp) + 117 L-Valyl-tRNA(Val) + 95 L-Aspartyl-tRNA(Asp) + 129 L-Glutamyl-tRNA(Glu) -> 7202 H+ + 7202 Phosphate + 3601 ADP + 3601 GDP + 45 tRNA(Tyr) + 119 tRNA(Ala) + 69 tRNA(Arg) + 80 tRNA(Asn) + 12 tRNA(Cys) + 74 tRNA(Gln) + 41 tRNA(Gly) + 26 tRNA(His) + 126 tRNA(Ile) + 252 tRNA(Leu) + 115 tRNA(Lys) + 24 tRNA(Met) + 106 tRNA(Phe) + 56 tRNA(Pro) + 213 tRNA(Ser) + 91 tRNA(Thr) + 10 tRNA(Trp) + 117 tRNA(Val) + 95 tRNA(Asp) + 129 tRNA (Glu) + PAS_chr2-2_0045_peptide  (cytoplasm)

17959. r_PAS_chr2-2_0054_peptide_translation
   894 H2O + 447 ATP + 447 GTP + 11 L-Tyrosyl-tRNA(Tyr) + 18 L-Alanyl-tRNA(Ala) + 23 L-Arginyl-tRNA(Arg) + 9 L-Asparaginyl-tRNA(Asn) + 5 L-Cysteinyl-tRNA(Cys) + 9 L-Glutaminyl-tRNA(Gln) + 15 Glycyl-tRNA(Gly) + 5 L-Histidyl-tRNA(His) + 16 L-Isoleucyl-tRNA(Ile) + 16 L-Leucyl-tRNA(Leu) + 19 L-Lysine-tRNA (Lys) + 5 L-Methionyl-tRNA (Met) + 7 L-Phenylalanyl-tRNA(Phe) + 12 L-Prolyl-tRNA(Pro) + 12 L-Seryl-tRNA(Ser) + 6 L-Threonyl-tRNA(Thr) + 2 L-Tryptophanyl-tRNA(Trp) + 11 L-Valyl-tRNA(Val) + 12 L-Aspartyl-tRNA(Asp) + 10 L-Glutamyl-tRNA(Glu) -> 894 H+ + 894 Phosphate + 447 ADP + 447 GDP + 11 tRNA(Tyr) + 18 tRNA(Ala) + 23 tRNA(Arg) + 9 tRNA(Asn) + 5 tRNA(Cys) + 9 tRNA(Gln) + 15 tRNA(Gly) + 5 tRNA(His) + 16 tRNA(Ile) + 16 tRNA(Leu) + 19 tRNA(Lys) + 5 tRNA(Met) + 7 tRNA(Phe) + 12 tRNA(Pro) + 12 tRNA(Ser) + 6 tRNA(Thr) + 2 tRNA(Trp) + 11 tRNA(Val) + 12 tRNA(Asp) + 10 tRNA (Glu) + PAS_chr2-2_0054_peptide  (cytoplasm)

17960. r_PAS_chr2-2_0055_peptide_translation
   674 H2O + 337 ATP + 337 GTP + 9 L-Tyrosyl-tRNA(Tyr) + 17 L-Alanyl-tRNA(Ala) + 11 L-Arginyl-tRNA(Arg) + 5 L-Asparaginyl-tRNA(Asn) + 2 L-Cysteinyl-tRNA(Cys) + 10 L-Glutaminyl-tRNA(Gln) + 5 Glycyl-tRNA(Gly) + 6 L-Histidyl-tRNA(His) + 4 L-Isoleucyl-tRNA(Ile) + 16 L-Leucyl-tRNA(Leu) + 18 L-Lysine-tRNA (Lys) + 6 L-Methionyl-tRNA (Met) + 2 L-Phenylalanyl-tRNA(Phe) + 6 L-Prolyl-tRNA(Pro) + 10 L-Seryl-tRNA(Ser) + 6 L-Threonyl-tRNA(Thr) + 9 L-Valyl-tRNA(Val) + 11 L-Aspartyl-tRNA(Asp) + 15 L-Glutamyl-tRNA(Glu) -> 674 H+ + 674 Phosphate + 337 ADP + 337 GDP + 9 tRNA(Tyr) + 17 tRNA(Ala) + 11 tRNA(Arg) + 5 tRNA(Asn) + 2 tRNA(Cys) + 10 tRNA(Gln) + 5 tRNA(Gly) + 6 tRNA(His) + 4 tRNA(Ile) + 16 tRNA(Leu) + 18 tRNA(Lys) + 6 tRNA(Met) + 2 tRNA(Phe) + 6 tRNA(Pro) + 10 tRNA(Ser) + 6 tRNA(Thr) + 9 tRNA(Val) + 11 tRNA(Asp) + 15 tRNA (Glu) + PAS_chr2-2_0055_peptide  (cytoplasm)

17961. r_PAS_chr2-2_0073_peptide_translation
   826 H2O + 413 ATP + 413 GTP + 8 L-Tyrosyl-tRNA(Tyr) + 16 L-Alanyl-tRNA(Ala) + 8 L-Arginyl-tRNA(Arg) + 13 L-Asparaginyl-tRNA(Asn) + 5 L-Cysteinyl-tRNA(Cys) + 6 L-Glutaminyl-tRNA(Gln) + 17 Glycyl-tRNA(Gly) + L-Histidyl-tRNA(His) + 13 L-Isoleucyl-tRNA(Ile) + 18 L-Leucyl-tRNA(Leu) + 11 L-Lysine-tRNA (Lys) + 5 L-Methionyl-tRNA (Met) + 13 L-Phenylalanyl-tRNA(Phe) + 7 L-Prolyl-tRNA(Pro) + 16 L-Seryl-tRNA(Ser) + 11 L-Threonyl-tRNA(Thr) + L-Tryptophanyl-tRNA(Trp) + 13 L-Valyl-tRNA(Val) + 14 L-Aspartyl-tRNA(Asp) + 10 L-Glutamyl-tRNA(Glu) -> 826 H+ + 826 Phosphate + 413 ADP + 413 GDP + 8 tRNA(Tyr) + 16 tRNA(Ala) + 8 tRNA(Arg) + 13 tRNA(Asn) + 5 tRNA(Cys) + 6 tRNA(Gln) + 17 tRNA(Gly) + tRNA(His) + 13 tRNA(Ile) + 18 tRNA(Leu) + 11 tRNA(Lys) + 5 tRNA(Met) + 13 tRNA(Phe) + 7 tRNA(Pro) + 16 tRNA(Ser) + 11 tRNA(Thr) + tRNA(Trp) + 13 tRNA(Val) + 14 tRNA(Asp) + 10 tRNA (Glu) + PAS_chr2-2_0073_peptide  (cytoplasm)

17962. r_PAS_chr2-2_0099_peptide_translation
   1454 H2O + 727 ATP + 727 GTP + 8 L-Tyrosyl-tRNA(Tyr) + 30 L-Alanyl-tRNA(Ala) + 25 L-Arginyl-tRNA(Arg) + 12 L-Asparaginyl-tRNA(Asn) + L-Cysteinyl-tRNA(Cys) + 18 L-Glutaminyl-tRNA(Gln) + 15 Glycyl-tRNA(Gly) + 6 L-Histidyl-tRNA(His) + 13 L-Isoleucyl-tRNA(Ile) + 26 L-Leucyl-tRNA(Leu) + 45 L-Lysine-tRNA (Lys) + 5 L-Methionyl-tRNA (Met) + 9 L-Phenylalanyl-tRNA(Phe) + 10 L-Prolyl-tRNA(Pro) + 31 L-Seryl-tRNA(Ser) + 13 L-Threonyl-tRNA(Thr) + L-Tryptophanyl-tRNA(Trp) + 11 L-Valyl-tRNA(Val) + 40 L-Aspartyl-tRNA(Asp) + 44 L-Glutamyl-tRNA(Glu) -> 1454 H+ + 1454 Phosphate + 727 ADP + 727 GDP + 8 tRNA(Tyr) + 30 tRNA(Ala) + 25 tRNA(Arg) + 12 tRNA(Asn) + tRNA(Cys) + 18 tRNA(Gln) + 15 tRNA(Gly) + 6 tRNA(His) + 13 tRNA(Ile) + 26 tRNA(Leu) + 45 tRNA(Lys) + 5 tRNA(Met) + 9 tRNA(Phe) + 10 tRNA(Pro) + 31 tRNA(Ser) + 13 tRNA(Thr) + tRNA(Trp) + 11 tRNA(Val) + 40 tRNA(Asp) + 44 tRNA (Glu) + PAS_chr2-2_0099_peptide  (cytoplasm)

17963. r_PAS_chr2-2_0106_peptide_translation
   1078 H2O + 539 ATP + 539 GTP + 9 L-Tyrosyl-tRNA(Tyr) + 12 L-Alanyl-tRNA(Ala) + 12 L-Arginyl-tRNA(Arg) + 9 L-Asparaginyl-tRNA(Asn) + L-Cysteinyl-tRNA(Cys) + 6 L-Glutaminyl-tRNA(Gln) + 9 Glycyl-tRNA(Gly) + 6 L-Histidyl-tRNA(His) + 26 L-Isoleucyl-tRNA(Ile) + 24 L-Leucyl-tRNA(Leu) + 33 L-Lysine-tRNA (Lys) + 5 L-Methionyl-tRNA (Met) + 9 L-Phenylalanyl-tRNA(Phe) + 17 L-Prolyl-tRNA(Pro) + 26 L-Seryl-tRNA(Ser) + 15 L-Threonyl-tRNA(Thr) + 13 L-Valyl-tRNA(Val) + 18 L-Aspartyl-tRNA(Asp) + 19 L-Glutamyl-tRNA(Glu) -> 1078 H+ + 1078 Phosphate + 539 ADP + 539 GDP + 9 tRNA(Tyr) + 12 tRNA(Ala) + 12 tRNA(Arg) + 9 tRNA(Asn) + tRNA(Cys) + 6 tRNA(Gln) + 9 tRNA(Gly) + 6 tRNA(His) + 26 tRNA(Ile) + 24 tRNA(Leu) + 33 tRNA(Lys) + 5 tRNA(Met) + 9 tRNA(Phe) + 17 tRNA(Pro) + 26 tRNA(Ser) + 15 tRNA(Thr) + 13 tRNA(Val) + 18 tRNA(Asp) + 19 tRNA (Glu) + PAS_chr2-2_0106_peptide  (cytoplasm)

17964. r_PAS_chr2-2_0109_peptide_translation
   686 H2O + 343 ATP + 343 GTP + 4 L-Tyrosyl-tRNA(Tyr) + 19 L-Alanyl-tRNA(Ala) + 15 L-Arginyl-tRNA(Arg) + 10 L-Asparaginyl-tRNA(Asn) + L-Cysteinyl-tRNA(Cys) + 9 L-Glutaminyl-tRNA(Gln) + 8 Glycyl-tRNA(Gly) + 4 L-Histidyl-tRNA(His) + 11 L-Isoleucyl-tRNA(Ile) + 12 L-Leucyl-tRNA(Leu) + 13 L-Lysine-tRNA (Lys) + 2 L-Methionyl-tRNA (Met) + 6 L-Phenylalanyl-tRNA(Phe) + 8 L-Prolyl-tRNA(Pro) + 15 L-Seryl-tRNA(Ser) + 7 L-Threonyl-tRNA(Thr) + 2 L-Tryptophanyl-tRNA(Trp) + 6 L-Valyl-tRNA(Val) + 8 L-Aspartyl-tRNA(Asp) + 11 L-Glutamyl-tRNA(Glu) -> 686 H+ + 686 Phosphate + 343 ADP + 343 GDP + 4 tRNA(Tyr) + 19 tRNA(Ala) + 15 tRNA(Arg) + 10 tRNA(Asn) + tRNA(Cys) + 9 tRNA(Gln) + 8 tRNA(Gly) + 4 tRNA(His) + 11 tRNA(Ile) + 12 tRNA(Leu) + 13 tRNA(Lys) + 2 tRNA(Met) + 6 tRNA(Phe) + 8 tRNA(Pro) + 15 tRNA(Ser) + 7 tRNA(Thr) + 2 tRNA(Trp) + 6 tRNA(Val) + 8 tRNA(Asp) + 11 tRNA (Glu) + PAS_chr2-2_0109_peptide  (cytoplasm)

17965. r_PAS_chr2-2_0129_peptide_translation
   1050 H2O + 525 ATP + 525 GTP + 5 L-Tyrosyl-tRNA(Tyr) + 16 L-Alanyl-tRNA(Ala) + 15 L-Arginyl-tRNA(Arg) + 9 L-Asparaginyl-tRNA(Asn) + L-Cysteinyl-tRNA(Cys) + 10 L-Glutaminyl-tRNA(Gln) + 18 Glycyl-tRNA(Gly) + 7 L-Histidyl-tRNA(His) + 16 L-Isoleucyl-tRNA(Ile) + 17 L-Leucyl-tRNA(Leu) + 42 L-Lysine-tRNA (Lys) + 8 L-Methionyl-tRNA (Met) + 6 L-Phenylalanyl-tRNA(Phe) + 13 L-Prolyl-tRNA(Pro) + 13 L-Seryl-tRNA(Ser) + 16 L-Threonyl-tRNA(Thr) + 3 L-Tryptophanyl-tRNA(Trp) + 19 L-Valyl-tRNA(Val) + 9 L-Aspartyl-tRNA(Asp) + 19 L-Glutamyl-tRNA(Glu) -> 1050 H+ + 1050 Phosphate + 525 ADP + 525 GDP + 5 tRNA(Tyr) + 16 tRNA(Ala) + 15 tRNA(Arg) + 9 tRNA(Asn) + tRNA(Cys) + 10 tRNA(Gln) + 18 tRNA(Gly) + 7 tRNA(His) + 16 tRNA(Ile) + 17 tRNA(Leu) + 42 tRNA(Lys) + 8 tRNA(Met) + 6 tRNA(Phe) + 13 tRNA(Pro) + 13 tRNA(Ser) + 16 tRNA(Thr) + 3 tRNA(Trp) + 19 tRNA(Val) + 9 tRNA(Asp) + 19 tRNA (Glu) + PAS_chr2-2_0129_peptide  (cytoplasm)

17966. r_PAS_chr2-2_0130_peptide_translation
   1438 H2O + 719 ATP + 719 GTP + 7 L-Tyrosyl-tRNA(Tyr) + 19 L-Alanyl-tRNA(Ala) + 24 L-Arginyl-tRNA(Arg) + 16 L-Asparaginyl-tRNA(Asn) + 13 L-Glutaminyl-tRNA(Gln) + 17 Glycyl-tRNA(Gly) + 3 L-Histidyl-tRNA(His) + 16 L-Isoleucyl-tRNA(Ile) + 25 L-Leucyl-tRNA(Leu) + 43 L-Lysine-tRNA (Lys) + 14 L-Methionyl-tRNA (Met) + 6 L-Phenylalanyl-tRNA(Phe) + 10 L-Prolyl-tRNA(Pro) + 37 L-Seryl-tRNA(Ser) + 17 L-Threonyl-tRNA(Thr) + 2 L-Tryptophanyl-tRNA(Trp) + 15 L-Valyl-tRNA(Val) + 18 L-Aspartyl-tRNA(Asp) + 57 L-Glutamyl-tRNA(Glu) -> 1438 H+ + 1438 Phosphate + 719 ADP + 719 GDP + 7 tRNA(Tyr) + 19 tRNA(Ala) + 24 tRNA(Arg) + 16 tRNA(Asn) + 13 tRNA(Gln) + 17 tRNA(Gly) + 3 tRNA(His) + 16 tRNA(Ile) + 25 tRNA(Leu) + 43 tRNA(Lys) + 14 tRNA(Met) + 6 tRNA(Phe) + 10 tRNA(Pro) + 37 tRNA(Ser) + 17 tRNA(Thr) + 2 tRNA(Trp) + 15 tRNA(Val) + 18 tRNA(Asp) + 57 tRNA (Glu) + PAS_chr2-2_0130_peptide  (cytoplasm)

17967. r_PAS_chr2-2_0196_peptide_translation
   2794 H2O + 1397 ATP + 1397 GTP + 32 L-Tyrosyl-tRNA(Tyr) + 20 L-Alanyl-tRNA(Ala) + 37 L-Arginyl-tRNA(Arg) + 55 L-Asparaginyl-tRNA(Asn) + 5 L-Cysteinyl-tRNA(Cys) + 24 L-Glutaminyl-tRNA(Gln) + 17 Glycyl-tRNA(Gly) + 16 L-Histidyl-tRNA(His) + 37 L-Isoleucyl-tRNA(Ile) + 74 L-Leucyl-tRNA(Leu) + 65 L-Lysine-tRNA (Lys) + 19 L-Methionyl-tRNA (Met) + 41 L-Phenylalanyl-tRNA(Phe) + 22 L-Prolyl-tRNA(Pro) + 53 L-Seryl-tRNA(Ser) + 31 L-Threonyl-tRNA(Thr) + 2 L-Tryptophanyl-tRNA(Trp) + 29 L-Valyl-tRNA(Val) + 53 L-Aspartyl-tRNA(Asp) + 66 L-Glutamyl-tRNA(Glu) -> 2794 H+ + 2794 Phosphate + 1397 ADP + 1397 GDP + 32 tRNA(Tyr) + 20 tRNA(Ala) + 37 tRNA(Arg) + 55 tRNA(Asn) + 5 tRNA(Cys) + 24 tRNA(Gln) + 17 tRNA(Gly) + 16 tRNA(His) + 37 tRNA(Ile) + 74 tRNA(Leu) + 65 tRNA(Lys) + 19 tRNA(Met) + 41 tRNA(Phe) + 22 tRNA(Pro) + 53 tRNA(Ser) + 31 tRNA(Thr) + 2 tRNA(Trp) + 29 tRNA(Val) + 53 tRNA(Asp) + 66 tRNA (Glu) + PAS_chr2-2_0196_peptide  (cytoplasm)